blankName (saracardoso/Metabolic_Models): Transport reactions (part 2 of 21)
Organism: Homo sapiens
4034 reactions and 586 genes.

reaction | equation | compartment | EC | gene rule | PMID
MAR05457 | chloride [extracellular] + glycine [extracellular] + 3 Na+ [extracellular] → chloride [cytosol] + glycine [cytosol] + 3 Na+ [cytosol] | several | - | SLC6A5 | - Closed in the default model.
MAR11456: Isovalerylglycine Transport, Extracellular | chloride [cytosol] + 3 Na+ [cytosol] + isovalerylglycine [cytosol] ⇌ chloride [extracellular] + 3 Na+ [extracellular] + isovalerylglycine [extracellular] | several | - | SLC6A5 | 20649585, 12719981
MAR06058 | chloride [extracellular] → chloride [cytosol] | several | - | SLC26A7 or SLC26A9 | 12811560 Closed in the default model.
MAR13077: CLCFTRtm | chloride [cytosol] → chloride [mitochondria] | several | - | - | - Closed in the default model.
MAR13027: Chloride Hydroxide Mitochondrial Transport | hydroxide [cytosol] + chloride [mitochondria] → chloride [cytosol] + hydroxide [mitochondria] | several | - | - | - Closed in the default model.
MAR08747 | 2 hydroxide [mitochondria] + thiamin-PP [cytosol] → 2 hydroxide [cytosol] + thiamin-PP [mitochondria] | several | - | - | - Closed in the default model.
MAR06533 | 2 chloride [extracellular] + hydroxide [cytosol] → 2 chloride [cytosol] + hydroxide [extracellular] | several | - | SLC26A6 | -
MAR07682 | 5-formyl-THF [cytosol] + hydroxide [extracellular] → 5-formyl-THF [extracellular] + hydroxide [cytosol] | several | - | SLC19A1 | 9602167 Closed in the default model.
MAR00050: 5-Formyltetrahydrofolate Transport via Anion Exchange | 5-formyl-THF [extracellular] + H2O [cytosol] ⇌ 5-formyl-THF [cytosol] + H2O [extracellular] | several | - | SLC19A1 | 11375437, 14770311
MAR07685 | hydroxide [extracellular] + THF [cytosol] ⇌ hydroxide [cytosol] + THF [extracellular] | several | - | SLC19A1 | 9602167
MAR07686 | hydroxide [cytosol] + thiamin-P [extracellular] ⇌ hydroxide [extracellular] + thiamin-P [cytosol] | several | - | SLC19A1 | 9602167
MAR07683 | 5-methyl-THF [cytosol] + hydroxide [extracellular] → 5-methyl-THF [extracellular] + hydroxide [cytosol] | several | - | SLC19A1 | 9602167 Closed in the default model.
MAR00053: 5-Methyltetrahydrofolate Transport via Anion Exchange | 5-methyl-THF [extracellular] + H2O [cytosol] ⇌ 5-methyl-THF [cytosol] + H2O [extracellular] | several | - | SLC19A1 | 11375437, 14770311
MAR03916 | 5-methyl-THF [cytosol] → 5-methyl-THF [extracellular] | several | - | FOLR1 or FOLR3 | - Closed in the default model.
MAR08745 | hydroxide [cytosol] + thiamin-P [mitochondria] → hydroxide [mitochondria] + thiamin-P [cytosol] | several | - | - | - Closed in the default model.
MAR01782: Thiamine Monophosphate Transport in via Anion Antiport | H2O [cytosol] + thiamin-P [extracellular] ⇌ H2O [extracellular] + thiamin-P [cytosol] | several | - | SLC19A1 | 10542220, 14770311
MAR01788: Thiamine Monophosphate Transport, Mitochondrial | H2O [mitochondria] + thiamin-P [cytosol] ⇌ H2O [cytosol] + thiamin-P [mitochondria] | several | - | - | 12014993, 9755848
MAR11647: Hydroxyprogesterone Transport, Antiport | 20alpha-hydroxy-4-pregnen-3-one [extracellular] + hydroxide [cytosol] ⇌ 20alpha-hydroxy-4-pregnen-3-one [cytosol] + hydroxide [extracellular] | several | - | SLC19A1 | 17687501
MAR07977 | 20alpha-hydroxy-4-pregnen-3-one [cytosol] → 20alpha-hydroxy-4-pregnen-3-one [extracellular] | several | - | - | - Closed in the default model.
MAR11573: Hydroxyprogesterone Transport, Active | 20alpha-hydroxy-4-pregnen-3-one [extracellular] + ATP [cytosol] + H2O [cytosol] + Na+ [extracellular] → 20alpha-hydroxy-4-pregnen-3-one [cytosol] + ADP [cytosol] + H+ [cytosol] + Na+ [cytosol] + Pi [cytosol] | several | - | - | 14980004 Closed in the default model.
MAR07684 | folate [cytosol] + hydroxide [extracellular] → folate [extracellular] + hydroxide [cytosol] | several | - | SLC19A1 | 9602167 Closed in the default model.
MAR05007 | folate [extracellular] → folate [cytosol] | several | - | FOLR1 or FOLR3 or FOLR2 | 14739191, 14977409, 14998787, 16109384, 16171773, 16750224 Closed in the default model.
MAR05006 | folate [cytosol] → folate [mitochondria] | several | - | - | 14739191, 14977409, 14998787, 16109384, 16171773, 16750224 Closed in the default model.
MAR09882: Folate Transport by ABCa11 | ATP [cytosol] + folate [cytosol] + H2O [cytosol] → ADP [cytosol] + folate [extracellular] + H+ [cytosol] + Pi [cytosol] | several | - | ABCB4 or ABCC2 or ABCC1 or ABCC5 or ABCG2 or ABCC11 or ABCC4 | - Closed in the default model.
MAR01047: Folate Transport via Anion Antiport | folate [extracellular] + H2O [cytosol] → folate [cytosol] + H2O [extracellular] | several | 3.1.3.11 | SLC19A1 | 11375437, 14770311 Closed in the default model.
MAR09885: Folate Transport by OATP | folate [extracellular] + HCO3- [cytosol] ⇌ folate [cytosol] + HCO3- [extracellular] | several | - | SLCO1A2 or SLCO1B1 | -
MAR09112: Transport of Phosphoenolpyruvate | HCO3- [extracellular] + PEP [cytosol] ⇌ HCO3- [cytosol] + PEP [extracellular] | several | 1.5.1.2 | - | -
MAR01900 | HCO3- [cytosol] + noradrenaline [extracellular] + S-glutathionyl-ethacrynic acid [cytosol] → HCO3- [extracellular] + noradrenaline [cytosol] + S-glutathionyl-ethacrynic acid [extracellular] | several | - | SLC7A9 or SLCO1A2 or SLCO1B3 | 14579113 Closed in the default model.
MAR10015: Transport of Deoxycholate, Antiport with Bicarbonate | 3alpha,12alpha-dihydroxy-5beta-cholanate [cytosol] + HCO3- [extracellular] ⇌ HCO3- [cytosol] + 3alpha,12alpha-dihydroxy-5beta-cholanate [extracellular] | several | - | - | 9334206
MAR01902 | HCO3- [cytosol] + serotonin [extracellular] + S-glutathionyl-2-4-dinitrobenzene [cytosol] → HCO3- [extracellular] + serotonin [cytosol] + S-glutathionyl-2-4-dinitrobenzene [extracellular] | several | - | SLC7A9 or SLCO1A2 or SLCO1B3 | 14579113 Closed in the default model.
MAR10021: Transport of Taurodeoxycholate, Antiport with Bicarbonate | HCO3- [extracellular] + taurodeoxycholate [cytosol] ⇌ HCO3- [cytosol] + taurodeoxycholate [extracellular] | several | - | - | 9334206
MAR01903 | HCO3- [cytosol] + serotonin [extracellular] + S-glutathionyl-ethacrynic acid [cytosol] → HCO3- [extracellular] + serotonin [cytosol] + S-glutathionyl-ethacrynic acid [extracellular] | several | - | SLC7A9 or SLCO1A2 or SLCO1B3 | 14579113 Closed in the default model.
MAR10156: Transport of 5Beta-Cholestane-3Alpha, 7Alpha, 12Alpha, 24S, 25-Pentol, Atiport with Bicarbonate | HCO3- [extracellular] + 5beta-cholestane-3alpha,7alpha,12alpha,24s,25-pentol [cytosol] → HCO3- [cytosol] + 5beta-cholestane-3alpha,7alpha,12alpha,24s,25-pentol [extracellular] | several | - | - | 9334206 Closed in the default model.
MAR01904 | acetylcholine [extracellular] + glutathionyl-leukotriene C4 [cytosol] + HCO3- [cytosol] → acetylcholine [cytosol] + glutathionyl-leukotriene C4 [extracellular] + HCO3- [extracellular] | several | - | SLC7A9 or SLCO1A2 or SLCO1B3 | 14579113 Closed in the default model.
MAR06245 | acetylcholine [cytosol] → acetylcholine [extracellular] | several | - | SLC22A2 or SLC22A3 or SLC22A1 | 12883891 Closed in the default model.
MAR01905 | acetylcholine [extracellular] + HCO3- [cytosol] + S-glutathionyl-2-4-dinitrobenzene [cytosol] → acetylcholine [cytosol] + HCO3- [extracellular] + S-glutathionyl-2-4-dinitrobenzene [extracellular] | several | - | SLC7A9 or SLCO1A2 or SLCO1B3 | 14579113 Closed in the default model.
MAR07681 | 3 acetylcholine [cytosol] + 2 ATP [cytosol] + 2 H2O [cytosol] → 3 acetylcholine [extracellular] + 2 ADP [cytosol] + 2 H+ [cytosol] + 2 Pi [cytosol] | several | - | SLC18A3 | - Closed in the default model.
MAR01906 | acetylcholine [extracellular] + HCO3- [cytosol] + S-glutathionyl-ethacrynic acid [cytosol] → acetylcholine [cytosol] + HCO3- [extracellular] + S-glutathionyl-ethacrynic acid [extracellular] | several | - | SLC7A9 or SLCO1A2 or SLCO1B3 | 14579113 Closed in the default model.
MAR08363 | acetylcholine [cytosol] → acetylcholine [nucleus] | several | - | - | - Closed in the default model.
MAR00058: Acetylcholine Secretion via Secretory Vesicle (ATP Driven) | acetylcholine [cytosol] + ATP [cytosol] + H2O [cytosol] → acetylcholine [extracellular] + ADP [cytosol] + H+ [cytosol] + Pi [cytosol] | several | - | SLC18A3 | 12827358, 15383652 Closed in the default model.
MAR06216 | acetylcholine [extracellular] + GSH [cytosol] + HCO3- [cytosol] → acetylcholine [cytosol] + GSH [extracellular] + HCO3- [extracellular] | several | - | SLCO1A2 and SLCO1B3 | 14579113 Closed in the default model.
MAR10362: Malonate Transport, Antiport with Bicarbonate | HCO3- [extracellular] + malonate [cytosol] → HCO3- [cytosol] + malonate [extracellular] | several | - | - | 3627105 Closed in the default model.
MAR01907 | dopamine [extracellular] + glutathionyl-leukotriene C4 [cytosol] + HCO3- [cytosol] → dopamine [cytosol] + glutathionyl-leukotriene C4 [extracellular] + HCO3- [extracellular] | several | - | SLC7A9 or SLCO1A2 or SLCO1B3 | 14579113 Closed in the default model.
MAR06732 | dopamine [cytosol] → dopamine [extracellular] | several | - | SLC22A2 or SLC22A3 or SLC29A4 or SLC22A1 | 12883891 Closed in the default model.
MAR01908 | dopamine [extracellular] + HCO3- [cytosol] + S-glutathionyl-2-4-dinitrobenzene [cytosol] → dopamine [cytosol] + HCO3- [extracellular] + S-glutathionyl-2-4-dinitrobenzene [extracellular] | several | - | SLC7A9 or SLCO1A2 or SLCO1B3 | 14579113 Closed in the default model.
MAR07636 | 2 ATP [cytosol] + 3 dopamine [cytosol] + 2 H2O [cytosol] → 2 ADP [cytosol] + 3 dopamine [extracellular] + 2 H+ [cytosol] + 2 Pi [cytosol] | several | - | SLC18A1 or SLC18A2 | -
MAR01909 | dopamine [extracellular] + HCO3- [cytosol] + S-glutathionyl-ethacrynic acid [cytosol] → dopamine [cytosol] + HCO3- [extracellular] + S-glutathionyl-ethacrynic acid [extracellular] | several | - | SLC7A9 or SLCO1A2 or SLCO1B3 | 14579113 Closed in the default model.
MAR00334: Secretion of Dopamine via Secretory Vesicle (ATP Driven) | ATP [cytosol] + dopamine [cytosol] + H2O [cytosol] → ADP [cytosol] + dopamine [extracellular] + H+ [cytosol] + Pi [cytosol] | several | 2.1.1.6 | SLC18A1 or SLC18A2 | 12827358, 15383652 Closed in the default model.
MAR06217 | dopamine [extracellular] + GSH [cytosol] + HCO3- [cytosol] → dopamine [cytosol] + GSH [extracellular] + HCO3- [extracellular] | several | - | SLCO1A2 and SLCO1B3 | 14579113 Closed in the default model.
MAR12182: Chenodeoxycholic acid 3-sulfate transport via bicarbonate countertransport | HCO3- [cytosol] + sulfochenodeoxycholate [extracellular] ⇌ HCO3- [extracellular] + sulfochenodeoxycholate [cytosol] | several | - | SLCO1B3 or SLCO1B1 | 19131563
MAR12304: Ursodeoxycholic acid 3-sulfate transport via bicarbonate countertransport | HCO3- [cytosol] + Ursodeoxycholic acid 3-sulfate [extracellular] ⇌ HCO3- [extracellular] + Ursodeoxycholic acid 3-sulfate [cytosol] | several | - | SLCO1B3 or SLCO1B1 | 19131563
MAR12306: Ursodeoxycholic acid transport via bicarbonate countertransport | HCO3- [cytosol] + ursodeoxycholate [extracellular] ⇌ HCO3- [extracellular] + ursodeoxycholate [cytosol] | several | - | SLCO1B3 or SLCO1B1 or SLC51A or SLC51B | 25210150, 26579438
MAR10453: Transport of Bile Acid, Ursodeoxycholate, Active Transport | ATP [cytosol] + H2O [cytosol] + ursodeoxycholate [cytosol] → ADP [cytosol] + H+ [cytosol] + Pi [cytosol] + ursodeoxycholate [extracellular] | several | - | ABCC2 or ABCB11 or ABCC3 or ABCC4 | 19498215 Closed in the default model.
MAR06063 | GSH [cytosol] + HCO3- [cytosol] + ursodeoxycholate [extracellular] → GSH [extracellular] + HCO3- [extracellular] + ursodeoxycholate [cytosol] | several | - | SLCO1A2 and SLCO1B3 | 11076394, 11076396, 14579113 Closed in the default model.
MAR06077 | glutathionyl-leukotriene C4 [cytosol] + HCO3- [cytosol] + ursodeoxycholate [extracellular] → glutathionyl-leukotriene C4 [extracellular] + HCO3- [extracellular] + ursodeoxycholate [cytosol] | several | - | SLCO1A2 and SLCO1B3 | 11076394, 11076396, 14579113 Closed in the default model.
MAR06078 | HCO3- [cytosol] + S-glutathionyl-2-4-dinitrobenzene [cytosol] + ursodeoxycholate [extracellular] → HCO3- [extracellular] + S-glutathionyl-2-4-dinitrobenzene [extracellular] + ursodeoxycholate [cytosol] | several | - | SLCO1A2 and SLCO1B3 | 11076394, 11076396, 14579113 Closed in the default model.
MAR06079 | HCO3- [cytosol] + S-glutathionyl-ethacrynic acid [cytosol] + ursodeoxycholate [extracellular] → HCO3- [extracellular] + S-glutathionyl-ethacrynic acid [extracellular] + ursodeoxycholate [cytosol] | several | - | SLCO1A2 and SLCO1B3 | 11076394, 11076396, 14579113 Closed in the default model.
MAR12307: Ursodeoxycholic acid transport via sodium cotransport | 2 Na+ [extracellular] + ursodeoxycholate [extracellular] → 2 Na+ [cytosol] + ursodeoxycholate [cytosol] | several | - | SLC10A1 or SLC10A2 | 25210150, 26579438 Closed in the default model.
MAR12303: Ursodeoxycholic acid 3-sulfate ABC bile acid transporter | ATP [cytosol] + H2O [cytosol] + Ursodeoxycholic acid 3-sulfate [cytosol] → ADP [cytosol] + H+ [cytosol] + Pi [cytosol] + Ursodeoxycholic acid 3-sulfate [extracellular] | several | - | ABCC2 or ABCC3 or ABCG2 or ABCC4 | 19131563, 25210150 Closed in the default model.
MAR10454: Transport of Bile Acid, Sulfochenodeoxycholate, Active Transport | ATP [cytosol] + H2O [cytosol] + sulfochenodeoxycholate [cytosol] → ADP [cytosol] + H+ [cytosol] + Pi [cytosol] + sulfochenodeoxycholate [extracellular] | several | - | ABCC2 or ABCC3 or ABCG2 or ABCC4 | 19498215 Closed in the default model.
MAR05439 | 2 Na+ [extracellular] + sulfochenodeoxycholate [extracellular] → 2 Na+ [cytosol] + sulfochenodeoxycholate [cytosol] | several | - | SLC10A1 or SLC10A2 | 11076396, 11819755, 17404808, 6384004 Closed in the default model.
MAR06092 | glutathionyl-leukotriene C4 [cytosol] + HCO3- [cytosol] + sulfochenodeoxycholate [extracellular] → glutathionyl-leukotriene C4 [extracellular] + HCO3- [extracellular] + sulfochenodeoxycholate [cytosol] | several | - | SLCO1A2 and SLCO1B3 | 11076394, 11076396, 14579113 Closed in the default model.
MAR06093 | HCO3- [cytosol] + S-glutathionyl-2-4-dinitrobenzene [cytosol] + sulfochenodeoxycholate [extracellular] → HCO3- [extracellular] + S-glutathionyl-2-4-dinitrobenzene [extracellular] + sulfochenodeoxycholate [cytosol] | several | - | SLCO1A2 and SLCO1B3 | 11076394, 11076396, 14579113 Closed in the default model.
MAR06094 | HCO3- [cytosol] + S-glutathionyl-ethacrynic acid [cytosol] + sulfochenodeoxycholate [extracellular] → HCO3- [extracellular] + S-glutathionyl-ethacrynic acid [extracellular] + sulfochenodeoxycholate [cytosol] | several | - | SLCO1A2 and SLCO1B3 | 11076394, 11076396, 14579113 Closed in the default model.
MAR06733 | dopamine [extracellular] + 2 Na+ [extracellular] → dopamine [cytosol] + 2 Na+ [cytosol] | several | - | SLC6A2 or SLC6A3 | - Closed in the default model.
MAR09614 | dopamine [extracellular] + Na+ [extracellular] → dopamine [cytosol] + Na+ [cytosol] | several | - | SLC6A3 | - Closed in the default model.
MAR09878: Dopa Transport by Ent4 | dopamine [extracellular] + H+ [extracellular] → dopamine [cytosol] + H+ [cytosol] | several | - | SLC29A4 | - Closed in the default model.
MAR04433 | glutathionyl-leukotriene C4 [cytosol] + HCO3- [cytosol] + histamine [extracellular] → glutathionyl-leukotriene C4 [extracellular] + HCO3- [extracellular] + histamine [cytosol] | several | - | SLCO1A2 and SLCO1B3 | 14579113 Closed in the default model.
MAR04999 | histamine [cytosol] → histamine [extracellular] | several | - | SLC22A2 or SLC22A3 or SLC22A1 | 12883891 Closed in the default model.
MAR04434 | HCO3- [cytosol] + histamine [extracellular] + S-glutathionyl-2-4-dinitrobenzene [cytosol] → HCO3- [extracellular] + histamine [cytosol] + S-glutathionyl-2-4-dinitrobenzene [extracellular] | several | - | SLCO1A2 and SLCO1B3 | 14579113 Closed in the default model.
MAR07633 | 2 ATP [cytosol] + 2 H2O [cytosol] + 3 histamine [cytosol] → 2 ADP [cytosol] + 2 H+ [cytosol] + 3 histamine [extracellular] + 2 Pi [cytosol] | several | - | SLC18A1 or SLC18A2 | -
MAR04435 | HCO3- [cytosol] + histamine [extracellular] + S-glutathionyl-ethacrynic acid [cytosol] → HCO3- [extracellular] + histamine [cytosol] + S-glutathionyl-ethacrynic acid [extracellular] | several | - | SLCO1A2 and SLCO1B3 | 14579113 Closed in the default model.
MAR01442: Histamine Secretion via Secretory Vesicle (ATP Driven) | ATP [cytosol] + H2O [cytosol] + histamine [cytosol] → ADP [cytosol] + H+ [cytosol] + histamine [extracellular] + Pi [cytosol] | several | 2.7.1.1 | SLC18A1 or SLC18A2 | 12827358, 15383652 Closed in the default model.
MAR04436 | GSH [cytosol] + HCO3- [cytosol] + histamine [extracellular] → GSH [extracellular] + HCO3- [extracellular] + histamine [cytosol] | several | - | SLCO1A2 and SLCO1B3 | 14579113 Closed in the default model.
MAR11777: S-Adenosyl-L-Methionine:Histamine N-Tele-Methyltransferase, Extracellular | histamine + SAM → H+ + SAH + N-methylhistamine | extracellular | - | HNMT | 12358773
MAR04946 | 2 HCO3- [cytosol] + sulfate [extracellular] → 2 HCO3- [extracellular] + sulfate [cytosol] | several | - | SLC26A3 or SLC26A8 or SLC26A1 or SLC26A7 or SLC26A2 or SLC26A9 or SLC26A11 | 12759755 Closed in the default model.
MAR06530 | chloride [extracellular] + 2 sulfate [cytosol] → chloride [cytosol] + 2 sulfate [extracellular] | several | - | SLC26A6 | -
MAR07699 | 2 Na+ [extracellular] + sulfate [extracellular] → 2 Na+ [cytosol] + sulfate [cytosol] | several | - | SLC13A1 or SLC13A4 | - Closed in the default model.
MAR07770 | sulfate [cytosol] ⇌ sulfate [lysosome] | several | - | - | -
MAR02304: Active Transport | ATP [cytosol] + H2O [cytosol] + sulfate [cytosol] → ADP [cytosol] + H+ [cytosol] + Pi [cytosol] + sulfate [extracellular] | several | 4.1.3.6 | - | 15297262 Closed in the default model.
MAR07700 | 3 Na+ [extracellular] + sulfate [extracellular] → 3 Na+ [cytosol] + sulfate [cytosol] | several | - | SLC13A1 | - Closed in the default model.
MAR09059: Transport of 5-Hydroxyindoleacetate | sulfate [cytosol] + 5-hydroxyindoleacetate [extracellular] ⇌ 5-hydroxyindoleacetate [cytosol] + sulfate [extracellular] | several | - | SLC4A1 | -
MAR08736 | oxalate [cytosol] + 2 sulfate [extracellular] → oxalate [extracellular] + 2 sulfate [cytosol] | several | - | SLC26A6 | -
MAR07902 | 2 HCO3- [cytosol] + oxalate [extracellular] → 2 HCO3- [extracellular] + oxalate [cytosol] | several | - | SLC26A3 or SLC26A1 or SLC26A2 | -
MAR06531 | 2 chloride [extracellular] + oxalate [cytosol] → 2 chloride [cytosol] + oxalate [extracellular] | several | - | SLC26A6 | -
MAR06331 | oxalate [cytosol] + Pi [mitochondria] → oxalate [mitochondria] + Pi [cytosol] | several | - | SLC25A10 | 14598172, 10585886, 4424886, 4441366, 5099217, 8329439 Closed in the default model.
MAR02414: Mitochondrial Carrier (Mc) Tcdb:2.A.29.7.2 | isocitrate [mitochondria] + oxalate [cytosol] → isocitrate [cytosol] + oxalate [mitochondria] | several | - | SLC25A1 | 14598172, 16919238, 17173541, 18406340, 8132483 Closed in the default model.
MAR09819: Transport of Quinolinic Acid | sulfate [cytosol] + quinolinate [extracellular] ⇌ quinolinate [cytosol] + sulfate [extracellular] | several | - | SLC22A6 | -
MAR09590 | 2 H+ [extracellular] + sulfate [extracellular] → 2 H+ [cytosol] + sulfate [cytosol] | several | - | SLC26A1 or SLC26A2 | - Closed in the default model.
MAR09884: Folate Transport by Oats | folate [extracellular] + sulfate [cytosol] → folate [cytosol] + sulfate [extracellular] | several | - | SLC22A7 or SLC22A8 or SLC22A11 | - Closed in the default model.
MAR10364: Transport of Methylmalonate, Antiport with Sulphate | methylmalonate [cytosol] + sulfate [extracellular] ⇌ sulfate [cytosol] + methylmalonate [extracellular] | several | - | - | 18213522
MAR10365: Transport of Methylmalonate, Antiport with Thio-Sulphate | methylmalonate [cytosol] + thiosulfate [extracellular] ⇌ thiosulfate [cytosol] + methylmalonate [extracellular] | several | - | - | 18213522
MAR05432 | HCO3- [cytosol] + Na+ [cytosol] → HCO3- [extracellular] + Na+ [extracellular] | several | - | SLC4A7 | - Closed in the default model.
MAR05448 | HCO3- [cytosol] + 2 Na+ [cytosol] → HCO3- [extracellular] + 2 Na+ [extracellular] | several | - | SLC4A4 or SLC4A5 | 14722772 Closed in the default model.
MAR06061 | GSH [cytosol] + HCO3- [cytosol] + taurolithocholate [extracellular] → GSH [extracellular] + HCO3- [extracellular] + taurolithocholate [cytosol] | several | - | SLCO1A2 and SLCO1B3 | 11076394, 11076396, 14579113 Closed in the default model.
MAR11365: Transprot of Taurolithocholate, Peroxisomal | taurolithocholate [cytosol] → taurolithocholate [peroxisome] | several | - | - | - Closed in the default model.
MAR06064 | GSH [cytosol] + HCO3- [cytosol] + tauroursodeoxycholate [extracellular] → GSH [extracellular] + HCO3- [extracellular] + tauroursodeoxycholate [cytosol] | several | - | SLCO1A2 and SLCO1B3 | 11076394, 11076396, 14579113 Closed in the default model.
MAR06065 | glycoursodeoxycholate [extracellular] + GSH [cytosol] + HCO3- [cytosol] → glycoursodeoxycholate [cytosol] + GSH [extracellular] + HCO3- [extracellular] | several | - | SLCO1A2 and SLCO1B3 | 11076394, 11076396, 14579113 Closed in the default model.
MAR06066 | GSH [cytosol] + HCO3- [cytosol] + sulfoglycolithocholate [extracellular] → GSH [extracellular] + HCO3- [extracellular] + sulfoglycolithocholate [cytosol] | several | - | SLCO1A2 and SLCO1B3 | 11076394, 11076396, 14579113 Closed in the default model.
MAR06067 | GSH [cytosol] + HCO3- [cytosol] + sulfotaurolithocholate [extracellular] → GSH [extracellular] + HCO3- [extracellular] + sulfotaurolithocholate [cytosol] | several | - | SLCO1A2 and SLCO1B3 | 11076394, 11076396, 14579113 Closed in the default model.
MAR06392 | ATP [cytosol] + H2O [cytosol] + sulfotaurolithocholate [cytosol] → ADP [cytosol] + H+ [cytosol] + Pi [cytosol] + sulfotaurolithocholate [extracellular] | several | - | ABCC1 | 17404808 Closed in the default model.
MAR06090 | HCO3- [cytosol] + S-glutathionyl-2-4-dinitrobenzene [cytosol] + sulfotaurolithocholate [extracellular] → HCO3- [extracellular] + S-glutathionyl-2-4-dinitrobenzene [extracellular] + sulfotaurolithocholate [cytosol] | several | - | SLCO1A2 and SLCO1B3 | 11076394, 11076396, 14579113 Closed in the default model.
MAR06091 | HCO3- [cytosol] + S-glutathionyl-ethacrynic acid [cytosol] + sulfotaurolithocholate [extracellular] → HCO3- [extracellular] + S-glutathionyl-ethacrynic acid [extracellular] + sulfotaurolithocholate [cytosol] | several | - | SLCO1A2 and SLCO1B3 | 11076394, 11076396, 14579113 Closed in the default model.
MAR09621 | Na+ [extracellular] + sulfotaurolithocholate [extracellular] → Na+ [cytosol] + sulfotaurolithocholate [cytosol] | several | - | SLC10A6 | -
MAR06068 | glutathionyl-leukotriene C4 [cytosol] + HCO3- [cytosol] + lithocholate [extracellular] → glutathionyl-leukotriene C4 [extracellular] + HCO3- [extracellular] + lithocholate [cytosol] | several | - | SLCO1A2 and SLCO1B3 | 11076394, 11076396, 14579113 Closed in the default model.
MAR10010: Transport of Lithocholate, Active Transport | ATP [cytosol] + H2O [cytosol] + lithocholate [cytosol] → ADP [cytosol] + H+ [cytosol] + lithocholate [extracellular] + Pi [cytosol] | several | 6.3.2.11 | ABCB11 or ABCC3 or ABCC11 | 19498215 Closed in the default model.
MAR06069 | HCO3- [cytosol] + lithocholate [extracellular] + S-glutathionyl-2-4-dinitrobenzene [cytosol] → HCO3- [extracellular] + lithocholate [cytosol] + S-glutathionyl-2-4-dinitrobenzene [extracellular] | several | - | SLCO1A2 and SLCO1B3 | 11076394, 11076396, 14579113 Closed in the default model.
MAR10011: Transport of Lithocholate, Sodium Symport | lithocholate [cytosol] + Na+ [cytosol] ⇌ lithocholate [extracellular] + Na+ [extracellular] | several | - | SLC10A1 | 19498215
MAR06070 | HCO3- [cytosol] + lithocholate [extracellular] + S-glutathionyl-ethacrynic acid [cytosol] → HCO3- [extracellular] + lithocholate [cytosol] + S-glutathionyl-ethacrynic acid [extracellular] | several | - | SLCO1A2 and SLCO1B3 | 11076394, 11076396, 14579113 Closed in the default model.
MAR06072 | HCO3- [cytosol] + S-glutathionyl-2-4-dinitrobenzene [cytosol] + taurolithocholate [extracellular] → HCO3- [extracellular] + S-glutathionyl-2-4-dinitrobenzene [extracellular] + taurolithocholate [cytosol] | several | - | SLCO1A2 and SLCO1B3 | 11076394, 11076396, 14579113 Closed in the default model.
MAR06073 | HCO3- [cytosol] + S-glutathionyl-ethacrynic acid [cytosol] + taurolithocholate [extracellular] → HCO3- [extracellular] + S-glutathionyl-ethacrynic acid [extracellular] + taurolithocholate [cytosol] | several | - | SLCO1A2 and SLCO1B3 | 11076394, 11076396, 14579113 Closed in the default model.
MAR06074 | glutathionyl-leukotriene C4 [cytosol] + glycolithocholate [extracellular] + HCO3- [cytosol] → glutathionyl-leukotriene C4 [extracellular] + glycolithocholate [cytosol] + HCO3- [extracellular] | several | - | SLCO1A2 and SLCO1B3 | 11076394, 11076396, 14579113 Closed in the default model.
MAR06075 | glycolithocholate [extracellular] + HCO3- [cytosol] + S-glutathionyl-2-4-dinitrobenzene [cytosol] → glycolithocholate [cytosol] + HCO3- [extracellular] + S-glutathionyl-2-4-dinitrobenzene [extracellular] | several | - | SLCO1A2 and SLCO1B3 | 11076394, 11076396, 14579113 Closed in the default model.
MAR06076 | glycolithocholate [extracellular] + HCO3- [cytosol] + S-glutathionyl-ethacrynic acid [cytosol] → glycolithocholate [cytosol] + HCO3- [extracellular] + S-glutathionyl-ethacrynic acid [extracellular] | several | - | SLCO1A2 and SLCO1B3 | 11076394, 11076396, 14579113 Closed in the default model.
MAR06080 | glutathionyl-leukotriene C4 [cytosol] + HCO3- [cytosol] + tauroursodeoxycholate [extracellular] → glutathionyl-leukotriene C4 [extracellular] + HCO3- [extracellular] + tauroursodeoxycholate [cytosol] | several | - | SLCO1A2 and SLCO1B3 | 11076394, 11076396, 14579113 Closed in the default model.
MAR06081 | HCO3- [cytosol] + S-glutathionyl-2-4-dinitrobenzene [cytosol] + tauroursodeoxycholate [extracellular] → HCO3- [extracellular] + S-glutathionyl-2-4-dinitrobenzene [extracellular] + tauroursodeoxycholate [cytosol] | several | - | SLCO1A2 and SLCO1B3 | 11076394, 11076396, 14579113 Closed in the default model.
MAR06082 | HCO3- [cytosol] + S-glutathionyl-ethacrynic acid [cytosol] + tauroursodeoxycholate [extracellular] → HCO3- [extracellular] + S-glutathionyl-ethacrynic acid [extracellular] + tauroursodeoxycholate [cytosol] | several | - | SLCO1A2 and SLCO1B3 | 11076394, 11076396, 14579113 Closed in the default model.
MAR06084 | glycoursodeoxycholate [extracellular] + HCO3- [cytosol] + S-glutathionyl-2-4-dinitrobenzene [cytosol] → glycoursodeoxycholate [cytosol] + HCO3- [extracellular] + S-glutathionyl-2-4-dinitrobenzene [extracellular] | several | - | SLCO1A2 and SLCO1B3 | 11076394, 11076396, 14579113 Closed in the default model.
MAR06085 | glycoursodeoxycholate [extracellular] + HCO3- [cytosol] + S-glutathionyl-ethacrynic acid [cytosol] → glycoursodeoxycholate [cytosol] + HCO3- [extracellular] + S-glutathionyl-ethacrynic acid [extracellular] | several | - | SLCO1A2 and SLCO1B3 | 11076394, 11076396, 14579113 Closed in the default model.
MAR06087 | HCO3- [cytosol] + S-glutathionyl-2-4-dinitrobenzene [cytosol] + sulfoglycolithocholate [extracellular] → HCO3- [extracellular] + S-glutathionyl-2-4-dinitrobenzene [extracellular] + sulfoglycolithocholate [cytosol] | several | - | SLCO1A2 and SLCO1B3 | 11076394, 11076396, 14579113 Closed in the default model.
MAR06088 | HCO3- [cytosol] + S-glutathionyl-ethacrynic acid [cytosol] + sulfoglycolithocholate [extracellular] → HCO3- [extracellular] + S-glutathionyl-ethacrynic acid [extracellular] + sulfoglycolithocholate [cytosol] | several | - | SLCO1A2 and SLCO1B3 | 11076394, 11076396, 14579113 Closed in the default model.
MAR06096 | HCO3- [cytosol] + thyroxine [extracellular] → HCO3- [extracellular] + thyroxine [cytosol] | several | - | SLCO1A2 or SLCO4A1 or SLCO1B1 or SLCO1C1 | - Closed in the default model.
MAR06055 | thyroxine [cytosol] → thyroxine [extracellular] | several | - | SLCO4A1 or SLCO1B1 or SLCO1C1 or SLC16A2 or SLCO3A1 | 12883891, 12856180, 11023036, 1554704, 18021224, 4553030, 793184, 8725559, 8781017, 12739169 Closed in the default model.
MAR06097 | GSH [cytosol] + HCO3- [cytosol] + thyroxine [extracellular] → GSH [extracellular] + HCO3- [extracellular] + thyroxine [cytosol] | several | - | SLCO1A2 and SLCO1B3 | 11076394, 11076396, 14579113 Closed in the default model.
MAR06112 | HCO3- [cytosol] + S-glutathionyl-2-4-dinitrobenzene [cytosol] + thyroxine [extracellular] → HCO3- [extracellular] + S-glutathionyl-2-4-dinitrobenzene [extracellular] + thyroxine [cytosol] | several | - | SLCO1A2 and SLCO1B3 | 14579113, 11076396 Closed in the default model.
MAR06113 | HCO3- [cytosol] + S-glutathionyl-ethacrynic acid [cytosol] + thyroxine [extracellular] → HCO3- [extracellular] + S-glutathionyl-ethacrynic acid [extracellular] + thyroxine [cytosol] | several | - | SLCO1A2 and SLCO1B3 | 14579113, 11076396 Closed in the default model.
MAR06098 | HCO3- [cytosol] + triiodothyronine [extracellular] → HCO3- [extracellular] + triiodothyronine [cytosol] | several | - | SLCO1A2 or SLCO4A1 or SLCO1B3 or SLCO1B1 or SLCO1C1 | - Closed in the default model.
MAR06056 | triiodothyronine [cytosol] → triiodothyronine [extracellular] | several | - | SLC16A2 | 12883891, 12856180, 11023036, 1554704, 18021224, 4553030, 793184, 8725559, 8781017, 12739169 Closed in the default model.
MAR06099 | GSH [cytosol] + HCO3- [cytosol] + triiodothyronine [extracellular] → GSH [extracellular] + HCO3- [extracellular] + triiodothyronine [cytosol] | several | - | SLCO1A2 and SLCO1B3 | 11076394, 11076396, 14579113 Closed in the default model.
MAR06797 | triiodothyronine [cytosol] → triiodothyronine [endoplasmic reticulum] | several | - | - | - Closed in the default model.
MAR06115 | HCO3- [cytosol] + S-glutathionyl-2-4-dinitrobenzene [cytosol] + triiodothyronine [extracellular] → HCO3- [extracellular] + S-glutathionyl-2-4-dinitrobenzene [extracellular] + triiodothyronine [cytosol] | several | - | SLCO1A2 and SLCO1B3 | 14579113, 11076396 Closed in the default model.
MAR06116 | HCO3- [cytosol] + S-glutathionyl-ethacrynic acid [cytosol] + triiodothyronine [extracellular] → HCO3- [extracellular] + S-glutathionyl-ethacrynic acid [extracellular] + triiodothyronine [cytosol] | several | - | SLCO1A2 and SLCO1B3 | 14579113, 11076396 Closed in the default model.
MAR06100 | GSH [cytosol] + HCO3- [cytosol] + reverse triiodthyronine [extracellular] → GSH [extracellular] + HCO3- [extracellular] + reverse triiodthyronine [cytosol] | several | - | SLCO1A2 and SLCO1B3 | 11076394, 11076396, 14579113 Closed in the default model.
MAR06257 | reverse triiodthyronine [cytosol] ⇌ reverse triiodthyronine [extracellular] | several | - | SLCO4A1 or SLCO1B1 or SLCO1C1 | 12883891, 12856180, 11023036, 1554704, 18021224, 4553030, 793184, 8725559, 8781017, 12739169
MAR06117 | glutathionyl-leukotriene C4 [cytosol] + HCO3- [cytosol] + reverse triiodthyronine [extracellular] → glutathionyl-leukotriene C4 [extracellular] + HCO3- [extracellular] + reverse triiodthyronine [cytosol] | several | - | SLCO1A2 and SLCO1B3 | 14579113, 11076396 Closed in the default model.
MAR06118 | HCO3- [cytosol] + reverse triiodthyronine [extracellular] + S-glutathionyl-2-4-dinitrobenzene [cytosol] → HCO3- [extracellular] + reverse triiodthyronine [cytosol] + S-glutathionyl-2-4-dinitrobenzene [extracellular] | several | - | SLCO1A2 and SLCO1B3 | 14579113, 11076396 Closed in the default model.
MAR06119 | HCO3- [cytosol] + reverse triiodthyronine [extracellular] + S-glutathionyl-ethacrynic acid [cytosol] → HCO3- [extracellular] + reverse triiodthyronine [cytosol] + S-glutathionyl-ethacrynic acid [extracellular] | several | - | SLCO1A2 and SLCO1B3 | 14579113, 11076396 Closed in the default model.
MAR06101 | HCO3- [cytosol] + prostaglandin E2 [extracellular] → HCO3- [extracellular] + prostaglandin E2 [cytosol] | several | - | SLCO1A2 or SLCO4A1 or SLCO2A1 or SLCO3A1 | - Closed in the default model.
MAR08935 | ATP [cytosol] + H2O [cytosol] + prostaglandin E2 [cytosol] → ADP [cytosol] + H+ [cytosol] + Pi [cytosol] + prostaglandin E2 [extracellular] | several | - | ABCC4 | - Closed in the default model.
MAR06102 | GSH [cytosol] + HCO3- [cytosol] + prostaglandin E2 [extracellular] → GSH [extracellular] + HCO3- [extracellular] + prostaglandin E2 [cytosol] | several | - | SLCO1A2 and SLCO1B3 | 11076394, 11076396, 14579113 Closed in the default model.
MAR11366: Transport of Prostaglandin E2, Endoplasmatic Reticulum | prostaglandin E2 [endoplasmic reticulum] ⇌ prostaglandin E2 [cytosol] | several | 6.2.1.2 | - | -
MAR06120 | glutathionyl-leukotriene C4 [cytosol] + HCO3- [cytosol] + prostaglandin E2 [extracellular] → glutathionyl-leukotriene C4 [extracellular] + HCO3- [extracellular] + prostaglandin E2 [cytosol] | several | - | SLCO1A2 and SLCO1B3 | 14579113, 11076396 Closed in the default model.
MAR06121 | HCO3- [cytosol] + prostaglandin E2 [extracellular] + S-glutathionyl-2-4-dinitrobenzene [cytosol] → HCO3- [extracellular] + prostaglandin E2 [cytosol] + S-glutathionyl-2-4-dinitrobenzene [extracellular] | several | - | SLCO1A2 and SLCO1B3 | 14579113, 11076396 Closed in the default model.
MAR06122 | HCO3- [cytosol] + prostaglandin E2 [extracellular] + S-glutathionyl-ethacrynic acid [cytosol] → HCO3- [extracellular] + prostaglandin E2 [cytosol] + S-glutathionyl-ethacrynic acid [extracellular] | several | - | SLCO1A2 and SLCO1B3 | 14579113, 11076396 Closed in the default model.
MAR06246 | prostaglandin E2 [extracellular] → prostaglandin E2 [cytosol] | several | - | SLC22A2 or SLC22A3 or SLCO2A1 or SLC22A1 or SLCO3A1 | 12883891, 12856180, 11023036, 1554704, 18021224, 4553030, 793184, 8725559, 8781017, 12739169
MAR06103 | GSH [cytosol] + HCO3- [cytosol] + leukotriene C4 [extracellular] → GSH [extracellular] + HCO3- [extracellular] + leukotriene C4 [cytosol] | several | - | SLCO1B1 | 11076394, 11076396, 14579113 Closed in the default model.
MAR01082 | leukotriene C4 [cytosol] → leukotriene C4 [extracellular] | several | - | ABCC1 | 2753893, 10064732 Closed in the default model.
MAR06127 | HCO3- [cytosol] + leukotriene C4 [extracellular] + S-glutathionyl-2-4-dinitrobenzene [cytosol] → HCO3- [extracellular] + leukotriene C4 [cytosol] + S-glutathionyl-2-4-dinitrobenzene [extracellular] | several | - | SLCO1B1 | 14579113, 11076396 Closed in the default model.
MAR06128 | HCO3- [cytosol] + leukotriene C4 [extracellular] + S-glutathionyl-ethacrynic acid [cytosol] → HCO3- [extracellular] + leukotriene C4 [cytosol] + S-glutathionyl-ethacrynic acid [extracellular] | several | - | SLCO1B1 | 14579113, 11076396 Closed in the default model.
MAR08551 | HCO3- [cytosol] + leukotriene C4 [extracellular] → HCO3- [extracellular] + leukotriene C4 [cytosol] | several | - | SLCO1B3 or SLCO1B1 | - Closed in the default model.
MAR09893: Leukotriene Transport by ABCa8 | ATP [cytosol] + H2O [cytosol] + leukotriene C4 [extracellular] → ADP [cytosol] + H+ [cytosol] + leukotriene C4 [cytosol] + Pi [cytosol] | several | - | ABCA8 | - Closed in the default model.
MAR06104 | bilirubin-bisglucuronoside [extracellular] + GSH [cytosol] + HCO3- [cytosol] → bilirubin-bisglucuronoside [cytosol] + GSH [extracellular] + HCO3- [extracellular] | several | - | SLCO1B1 | 11076394, 11076396, 14579113 Closed in the default model.
MAR06250 | bilirubin-bisglucuronoside [cytosol] ⇌ bilirubin-bisglucuronoside [extracellular] | several | - | SLC22A10 | 12883891, 12856180, 11023036, 1554704, 18021224, 4553030, 793184, 8725559, 8781017, 12739169
MAR06136 | bilirubin-bisglucuronoside [extracellular] + glutathionyl-leukotriene C4 [cytosol] + HCO3- [cytosol] → bilirubin-bisglucuronoside [cytosol] + glutathionyl-leukotriene C4 [extracellular] + HCO3- [extracellular] | several | - | SLCO1B1 | 14579113, 11076396 Closed in the default model.
MAR00089: Glucuronidated Compound Transport | bilirubin-bisglucuronoside [cytosol] ⇌ bilirubin-bisglucuronoside [endoplasmic reticulum] | several | - | - | -
MAR01895 | ATP [endoplasmic reticulum] + bilirubin-bisglucuronoside [endoplasmic reticulum] + H2O [endoplasmic reticulum] → ADP [endoplasmic reticulum] + bilirubin-bisglucuronoside [extracellular] + H+ [endoplasmic reticulum] + Pi [endoplasmic reticulum] | several | - | ABCC2 or ABCC1 or ABCC3 | 16983557, 16847695 Closed in the default model.
MAR06137 | bilirubin-bisglucuronoside [extracellular] + HCO3- [cytosol] + S-glutathionyl-2-4-dinitrobenzene [cytosol] → bilirubin-bisglucuronoside [cytosol] + HCO3- [extracellular] + S-glutathionyl-2-4-dinitrobenzene [extracellular] | several | - | SLCO1B1 | 14579113, 11076396 Closed in the default model.
MAR06138 | bilirubin-bisglucuronoside [extracellular] + HCO3- [cytosol] + S-glutathionyl-ethacrynic acid [cytosol] → bilirubin-bisglucuronoside [cytosol] + HCO3- [extracellular] + S-glutathionyl-ethacrynic acid [extracellular] | several | - | SLCO1B1 | 14579113, 11076396 Closed in the default model.
MAR08631 | bilirubin-bisglucuronoside [extracellular] + HCO3- [cytosol] → bilirubin-bisglucuronoside [cytosol] + HCO3- [extracellular] | several | - | SLCO1B1 | - Closed in the default model.
MAR06105 | GSH [cytosol] + HCO3- [cytosol] + thromboxane B2 [extracellular] → GSH [extracellular] + HCO3- [extracellular] + thromboxane B2 [cytosol] | several | - | SLCO1B1 | 11076394, 11076396, 14579113 Closed in the default model.
MAR06253 | thromboxane B2 [cytosol] ⇌ thromboxane B2 [extracellular] | several | - | SLC22A10 | 12883891, 12856180, 11023036, 1554704, 18021224, 4553030, 793184, 8725559, 8781017, 12739169